Pathway: Fatty acid metabolism - Olea europaea var. sylvestris (wild olive)
KEGG pathway oeu01212
Organism: Olea europaea var. sylvestris (wild olive) (Eukaryotes > Plants > Eudicots > Olive family)
The steps and any description are KEGG's general ones. This genome's genes are matched to them by orthology.
Class: Pathway map

## Fatty acid biosynthesis, elongation (module M00083, complete in this genome)
(1) Acetyl-[acyl-carrier protein] + Malonyl-[acyl-carrier protein] => Acetoacetyl-[acp]. Acetyl-[acyl-carrier protein] + Malonyl-[acyl-carrier protein] <=> Acetoacetyl-[acp] + CO2 + Acyl-carrier protein (R04355, EC 2.3.1.179). Catalysed by 3-oxoacyl-[acyl-carrier-protein] synthase II: 111366101, 111370923, 111371731, 111386576, 111397117, 111401868, 111404022, 111407556, 111411906.
(2) Acetoacetyl-[acp] => (3R)-3-Hydroxybutanoyl-[acyl-carrier protein]. (3R)-3-Hydroxybutanoyl-[acyl-carrier protein] + NADP+ <=> Acetoacetyl-[acp] + NADPH + H+ (R04533, EC 1.1.1.100). Catalysed by 3-oxoacyl-[acyl-carrier protein] reductase: 111384914, 111398863, 111399481, 111401907, 111406287.
(3) (3R)-3-Hydroxybutanoyl-[acyl-carrier protein] => But-2-enoyl-[acyl-carrier protein]. (3R)-3-Hydroxybutanoyl-[acyl-carrier protein] <=> But-2-enoyl-[acyl-carrier protein] + H2O (R04428, EC 4.2.1.59). Catalysed by 3-hydroxyacyl-[acyl-carrier-protein] dehydratase: 111376826, 111410708, 111411483.
(4) But-2-enoyl-[acyl-carrier protein] => Butyryl-[acp]. Butyryl-[acp] + NAD+ <=> But-2-enoyl-[acyl-carrier protein] + NADH + H+ (R04429, EC 1.3.1.9). Catalysed by enoyl-[acyl-carrier protein] reductase I: 111380177, 111392747, 111399695. Alternatively: Butyryl-[acp] + NADP+ <=> But-2-enoyl-[acyl-carrier protein] + NADPH + H+ (R04430, EC 1.3.1.10, 1.3.1.-). Catalysed by enoyl-[acyl-carrier protein] reductase I: 111380177, 111392747, 111399695; mitochondrial enoyl-[acyl-carrier protein] reductase / trans-2-enoyl-CoA reductase: 111389490.
(5) Butyryl-[acp] + Malonyl-[acyl-carrier protein] => 3-Oxohexanoyl-[acp]. Butyryl-[acp] + Malonyl-[acyl-carrier protein] <=> 3-Oxohexanoyl-[acp] + CO2 + Acyl-carrier protein (R04952, EC 2.3.1.179). Catalysed by 3-oxoacyl-[acyl-carrier-protein] synthase II: 111366101, 111370923, 111371731, 111386576, 111397117, 111401868, 111404022, 111407556, 111411906.
(6) 3-Oxohexanoyl-[acp] => (3R)-3-Hydroxyhexanoyl-[acyl-carrier protein]. (3R)-3-Hydroxyhexanoyl-[acyl-carrier protein] + NADP+ <=> 3-Oxohexanoyl-[acp] + NADPH + H+ (R04953, EC 1.1.1.100). Catalysed by 3-oxoacyl-[acyl-carrier protein] reductase: 111384914, 111398863, 111399481, 111401907, 111406287.
(7) (3R)-3-Hydroxyhexanoyl-[acyl-carrier protein] => trans-Hex-2-enoyl-[acp]. (3R)-3-Hydroxyhexanoyl-[acyl-carrier protein] <=> trans-Hex-2-enoyl-[acp] + H2O (R04954, EC 4.2.1.59). Catalysed by 3-hydroxyacyl-[acyl-carrier-protein] dehydratase: 111376826, 111410708, 111411483.
(8) trans-Hex-2-enoyl-[acp] => Hexanoyl-[acp]. Hexanoyl-[acp] + NAD+ <=> trans-Hex-2-enoyl-[acp] + NADH + H+ (R04955, EC 1.3.1.9). Catalysed by enoyl-[acyl-carrier protein] reductase I: 111380177, 111392747, 111399695. Alternatively: Hexanoyl-[acp] + NADP+ <=> trans-Hex-2-enoyl-[acp] + NADPH + H+ (R04956, EC 1.3.1.10, 1.3.1.-). Catalysed by enoyl-[acyl-carrier protein] reductase I: 111380177, 111392747, 111399695; mitochondrial enoyl-[acyl-carrier protein] reductase / trans-2-enoyl-CoA reductase: 111389490.
(9) Hexanoyl-[acp] + Malonyl-[acyl-carrier protein] => 3-Oxooctanoyl-[acp]. Hexanoyl-[acp] + Malonyl-[acyl-carrier protein] <=> 3-Oxooctanoyl-[acp] + CO2 + Acyl-carrier protein (R04957, EC 2.3.1.179). Catalysed by 3-oxoacyl-[acyl-carrier-protein] synthase II: 111366101, 111370923, 111371731, 111386576, 111397117, 111401868, 111404022, 111407556, 111411906.
(10) 3-Oxooctanoyl-[acp] => (3R)-3-Hydroxyoctanoyl-[acyl-carrier protein]. (3R)-3-Hydroxyoctanoyl-[acyl-carrier protein] + NADP+ <=> 3-Oxooctanoyl-[acp] + NADPH + H+ (R04536, EC 1.1.1.100). Catalysed by 3-oxoacyl-[acyl-carrier protein] reductase: 111384914, 111398863, 111399481, 111401907, 111406287.
(11) (3R)-3-Hydroxyoctanoyl-[acyl-carrier protein] => trans-Oct-2-enoyl-[acp]. (3R)-3-Hydroxyoctanoyl-[acyl-carrier protein] <=> trans-Oct-2-enoyl-[acp] + H2O (R04537, EC 4.2.1.59). Catalysed by 3-hydroxyacyl-[acyl-carrier-protein] dehydratase: 111376826, 111410708, 111411483.
(12) trans-Oct-2-enoyl-[acp] => Octanoyl-[acp]. Octanoyl-[acp] + NAD+ <=> trans-Oct-2-enoyl-[acp] + NADH + H+ (R04958, EC 1.3.1.9). Catalysed by enoyl-[acyl-carrier protein] reductase I: 111380177, 111392747, 111399695. Alternatively: Octanoyl-[acp] + NADP+ <=> trans-Oct-2-enoyl-[acp] + NADPH + H+ (R04959, EC 1.3.1.10, 1.3.1.-). Catalysed by enoyl-[acyl-carrier protein] reductase I: 111380177, 111392747, 111399695; mitochondrial enoyl-[acyl-carrier protein] reductase / trans-2-enoyl-CoA reductase: 111389490.
(13) Octanoyl-[acp] + Malonyl-[acyl-carrier protein] => 3-Oxodecanoyl-[acp]. Octanoyl-[acp] + Malonyl-[acyl-carrier protein] <=> 3-Oxodecanoyl-[acp] + CO2 + Acyl-carrier protein (R04960, EC 2.3.1.179). Catalysed by 3-oxoacyl-[acyl-carrier-protein] synthase II: 111366101, 111370923, 111371731, 111386576, 111397117, 111401868, 111404022, 111407556, 111411906.
(14) 3-Oxodecanoyl-[acp] => (3R)-3-Hydroxydecanoyl-[acyl-carrier protein]. (3R)-3-Hydroxydecanoyl-[acyl-carrier protein] + NADP+ <=> 3-Oxodecanoyl-[acp] + NADPH (R04534, EC 1.1.1.100). Catalysed by 3-oxoacyl-[acyl-carrier protein] reductase: 111384914, 111398863, 111399481, 111401907, 111406287.
(15) (3R)-3-Hydroxydecanoyl-[acyl-carrier protein] => trans-Dec-2-enoyl-[acp]. (3R)-3-Hydroxydecanoyl-[acyl-carrier protein] <=> trans-Dec-2-enoyl-[acp] + H2O (R04535, EC 4.2.1.59). Catalysed by 3-hydroxyacyl-[acyl-carrier-protein] dehydratase: 111376826, 111410708, 111411483.
(16) trans-Dec-2-enoyl-[acp] => Decanoyl-[acp]. Decanoyl-[acp] + NAD+ <=> trans-Dec-2-enoyl-[acp] + NADH + H+ (R04961, EC 1.3.1.9). Catalysed by enoyl-[acyl-carrier protein] reductase I: 111380177, 111392747, 111399695. Alternatively: Decanoyl-[acp] + NADP+ <=> trans-Dec-2-enoyl-[acp] + NADPH + H+ (R04962, EC 1.3.1.10, 1.3.1.-). Catalysed by enoyl-[acyl-carrier protein] reductase I: 111380177, 111392747, 111399695; mitochondrial enoyl-[acyl-carrier protein] reductase / trans-2-enoyl-CoA reductase: 111389490.
(17) Decanoyl-[acp] + Malonyl-[acyl-carrier protein] => 3-Oxododecanoyl-[acp]. Decanoyl-[acp] + Malonyl-[acyl-carrier protein] <=> 3-Oxododecanoyl-[acp] + CO2 + Acyl-carrier protein (R04963, EC 2.3.1.179). Catalysed by 3-oxoacyl-[acyl-carrier-protein] synthase II: 111366101, 111370923, 111371731, 111386576, 111397117, 111401868, 111404022, 111407556, 111411906.
(18) 3-Oxododecanoyl-[acp] => (3R)-3-Hydroxydodecanoyl-[acyl-carrier protein]. (3R)-3-Hydroxydodecanoyl-[acyl-carrier protein] + NADP+ <=> 3-Oxododecanoyl-[acp] + NADPH + H+ (R04964, EC 1.1.1.100). Catalysed by 3-oxoacyl-[acyl-carrier protein] reductase: 111384914, 111398863, 111399481, 111401907, 111406287.
(19) (3R)-3-Hydroxydodecanoyl-[acyl-carrier protein] => trans-Dodec-2-enoyl-[acp]. (3R)-3-Hydroxydodecanoyl-[acyl-carrier protein] <=> trans-Dodec-2-enoyl-[acp] + H2O (R04965, EC 4.2.1.59). Catalysed by 3-hydroxyacyl-[acyl-carrier-protein] dehydratase: 111376826, 111410708, 111411483.
(20) trans-Dodec-2-enoyl-[acp] => Dodecanoyl-[acyl-carrier protein]. Dodecanoyl-[acyl-carrier protein] + NAD+ <=> trans-Dodec-2-enoyl-[acp] + NADH + H+ (R04724, EC 1.3.1.9). Catalysed by enoyl-[acyl-carrier protein] reductase I: 111380177, 111392747, 111399695. Alternatively: Dodecanoyl-[acyl-carrier protein] + NADP+ <=> trans-Dodec-2-enoyl-[acp] + NADPH + H+ (R04725, EC 1.3.1.10, 1.3.1.-). Catalysed by enoyl-[acyl-carrier protein] reductase I: 111380177, 111392747, 111399695; mitochondrial enoyl-[acyl-carrier protein] reductase / trans-2-enoyl-CoA reductase: 111389490.
(21) Dodecanoyl-[acyl-carrier protein] + Malonyl-[acyl-carrier protein] => 3-Oxotetradecanoyl-[acp]. Dodecanoyl-[acyl-carrier protein] + Malonyl-[acyl-carrier protein] <=> 3-Oxotetradecanoyl-[acp] + CO2 + Acyl-carrier protein (R04726, EC 2.3.1.179). Catalysed by 3-oxoacyl-[acyl-carrier-protein] synthase II: 111366101, 111370923, 111371731, 111386576, 111397117, 111401868, 111404022, 111407556, 111411906.
(22) 3-Oxotetradecanoyl-[acp] => (3R)-3-Hydroxytetradecanoyl-[acyl-carrier protein]. (3R)-3-Hydroxytetradecanoyl-[acyl-carrier protein] + NADP+ <=> 3-Oxotetradecanoyl-[acp] + NADPH + H+ (R04566, EC 1.1.1.100). Catalysed by 3-oxoacyl-[acyl-carrier protein] reductase: 111384914, 111398863, 111399481, 111401907, 111406287.
(23) (3R)-3-Hydroxytetradecanoyl-[acyl-carrier protein] => trans-Tetradec-2-enoyl-[acp]. (3R)-3-Hydroxytetradecanoyl-[acyl-carrier protein] <=> trans-Tetradec-2-enoyl-[acp] + H2O (R04568, EC 4.2.1.59). Catalysed by 3-hydroxyacyl-[acyl-carrier-protein] dehydratase: 111376826, 111410708, 111411483.
(24) trans-Tetradec-2-enoyl-[acp] => Tetradecanoyl-[acp]. Tetradecanoyl-[acp] + NAD+ <=> trans-Tetradec-2-enoyl-[acp] + NADH + H+ (R04966, EC 1.3.1.9). Catalysed by enoyl-[acyl-carrier protein] reductase I: 111380177, 111392747, 111399695. Alternatively: Tetradecanoyl-[acp] + NADP+ <=> trans-Tetradec-2-enoyl-[acp] + NADPH + H+ (R04967, EC 1.3.1.10, 1.3.1.-). Catalysed by enoyl-[acyl-carrier protein] reductase I: 111380177, 111392747, 111399695; mitochondrial enoyl-[acyl-carrier protein] reductase / trans-2-enoyl-CoA reductase: 111389490.
(25) Tetradecanoyl-[acp] + Malonyl-[acyl-carrier protein] => 3-Oxohexadecanoyl-[acp]. Tetradecanoyl-[acp] + Malonyl-[acyl-carrier protein] <=> 3-Oxohexadecanoyl-[acp] + CO2 + Acyl-carrier protein (R04968, EC 2.3.1.179). Catalysed by 3-oxoacyl-[acyl-carrier-protein] synthase II: 111366101, 111370923, 111371731, 111386576, 111397117, 111401868, 111404022, 111407556, 111411906.
(26) 3-Oxohexadecanoyl-[acp] => (3R)-3-Hydroxypalmitoyl-[acyl-carrier protein]. (3R)-3-Hydroxypalmitoyl-[acyl-carrier protein] + NADP+ <=> 3-Oxohexadecanoyl-[acp] + NADPH + H+ (R04543, EC 1.1.1.100). Catalysed by 3-oxoacyl-[acyl-carrier protein] reductase: 111384914, 111398863, 111399481, 111401907, 111406287.
(27) (3R)-3-Hydroxypalmitoyl-[acyl-carrier protein] => trans-Hexadec-2-enoyl-[acp]. (3R)-3-Hydroxypalmitoyl-[acyl-carrier protein] <=> trans-Hexadec-2-enoyl-[acp] + H2O (R04544, EC 4.2.1.59). Catalysed by 3-hydroxyacyl-[acyl-carrier-protein] dehydratase: 111376826, 111410708, 111411483.
(28) trans-Hexadec-2-enoyl-[acp] => Hexadecanoyl-[acp]. Hexadecanoyl-[acp] + NAD+ <=> trans-Hexadec-2-enoyl-[acp] + NADH + H+ (R04969, EC 1.3.1.9). Catalysed by enoyl-[acyl-carrier protein] reductase I: 111380177, 111392747, 111399695. Alternatively: Hexadecanoyl-[acp] + NADP+ <=> trans-Hexadec-2-enoyl-[acp] + NADPH + H+ (R04970, EC 1.3.1.10, 1.3.1.-). Catalysed by enoyl-[acyl-carrier protein] reductase I: 111380177, 111392747, 111399695; mitochondrial enoyl-[acyl-carrier protein] reductase / trans-2-enoyl-CoA reductase: 111389490.

## beta-Oxidation (module M00087, complete in this genome)
(1) Palmitoyl-CoA => trans-Hexadec-2-enoyl-CoA. Palmitoyl-CoA + FAD <=> trans-Hexadec-2-enoyl-CoA + FADH2 (R01279, EC 1.3.3.6, 1.3.8.7). Catalysed by acyl-CoA oxidase: 111367520, 111372098, 111372099, 111386772, 111392908, 111408013; acyl-CoA dehydrogenase: 111377432.
(2) trans-Hexadec-2-enoyl-CoA <=> (S)-3-Hydroxyhexadecanoyl-CoA. (S)-3-Hydroxyhexadecanoyl-CoA <=> trans-Hexadec-2-enoyl-CoA + H2O (R04738, EC 4.2.1.17). Catalysed by enoyl-CoA hydratase/3-hydroxyacyl-CoA dehydrogenase: 111372764, 111396583, 111407897.
(3) (S)-3-Hydroxyhexadecanoyl-CoA <=> 3-Oxopalmitoyl-CoA. (S)-3-Hydroxyhexadecanoyl-CoA + NAD+ <=> 3-Oxopalmitoyl-CoA + NADH + H+ (R04737, EC 1.1.1.211, 1.1.1.35). Catalysed by enoyl-CoA hydratase/3-hydroxyacyl-CoA dehydrogenase: 111372764, 111396583, 111407897.
(4) 3-Oxopalmitoyl-CoA <=> Tetradecanoyl-CoA + Acetyl-CoA. Tetradecanoyl-CoA + Acetyl-CoA <=> CoA + 3-Oxopalmitoyl-CoA (R03991, EC 2.3.1.16). Catalysed by acetyl-CoA acyltransferase 1: 111381110, 111384898, 111392597, 111393365, 111403632.
(5) Tetradecanoyl-CoA => trans-Tetradec-2-enoyl-CoA. Tetradecanoyl-CoA + FAD <=> trans-Tetradec-2-enoyl-CoA + FADH2 (R03990, EC 1.3.3.6, 1.3.8.7). Catalysed by acyl-CoA oxidase: 111367520, 111372098, 111372099, 111386772, 111392908, 111408013; acyl-CoA dehydrogenase: 111377432.
(6) trans-Tetradec-2-enoyl-CoA <=> (S)-3-Hydroxytetradecanoyl-CoA. (S)-3-Hydroxytetradecanoyl-CoA <=> trans-Tetradec-2-enoyl-CoA + H2O (R04740, EC 4.2.1.17). Catalysed by enoyl-CoA hydratase/3-hydroxyacyl-CoA dehydrogenase: 111372764, 111396583, 111407897.
(7) (S)-3-Hydroxytetradecanoyl-CoA <=> 3-Oxotetradecanoyl-CoA. (S)-3-Hydroxytetradecanoyl-CoA + NAD+ <=> 3-Oxotetradecanoyl-CoA + NADH (R04739, EC 1.1.1.211, 1.1.1.35). Catalysed by enoyl-CoA hydratase/3-hydroxyacyl-CoA dehydrogenase: 111372764, 111396583, 111407897.
(8) 3-Oxotetradecanoyl-CoA <=> Lauroyl-CoA + Acetyl-CoA. Lauroyl-CoA + Acetyl-CoA <=> CoA + 3-Oxotetradecanoyl-CoA (R03858, EC 2.3.1.16). Catalysed by acetyl-CoA acyltransferase 1: 111381110, 111384898, 111392597, 111393365, 111403632.
(9) Lauroyl-CoA => 2-trans-Dodecenoyl-CoA. Lauroyl-CoA + FAD <=> 2-trans-Dodecenoyl-CoA + FADH2 (R03857, EC 1.3.3.6, 1.3.8.7). Catalysed by acyl-CoA oxidase: 111367520, 111372098, 111372099, 111386772, 111392908, 111408013; acyl-CoA dehydrogenase: 111377432.
(10) 2-trans-Dodecenoyl-CoA <=> (S)-3-Hydroxydodecanoyl-CoA. (S)-3-Hydroxydodecanoyl-CoA <=> 2-trans-Dodecenoyl-CoA + H2O (R04170, EC 4.2.1.17). Catalysed by enoyl-CoA hydratase/3-hydroxyacyl-CoA dehydrogenase: 111372764, 111396583, 111407897.
(11) (S)-3-Hydroxydodecanoyl-CoA <=> 3-Oxododecanoyl-CoA. (S)-3-Hydroxydodecanoyl-CoA + NAD+ <=> 3-Oxododecanoyl-CoA + NADH + H+ (R04741, EC 1.1.1.211, 1.1.1.35). Catalysed by enoyl-CoA hydratase/3-hydroxyacyl-CoA dehydrogenase: 111372764, 111396583, 111407897.
(12) 3-Oxododecanoyl-CoA <=> Decanoyl-CoA + Acetyl-CoA. Decanoyl-CoA + Acetyl-CoA <=> CoA + 3-Oxododecanoyl-CoA (R04742, EC 2.3.1.16). Catalysed by acetyl-CoA acyltransferase 1: 111381110, 111384898, 111392597, 111393365, 111403632.
(13) Decanoyl-CoA => trans-Dec-2-enoyl-CoA. Decanoyl-CoA + FAD <=> trans-Dec-2-enoyl-CoA + FADH2 (R04754, EC 1.3.3.6, 1.3.8.7). Catalysed by acyl-CoA oxidase: 111367520, 111372098, 111372099, 111386772, 111392908, 111408013; acyl-CoA dehydrogenase: 111377432.
(14) trans-Dec-2-enoyl-CoA <=> (S)-Hydroxydecanoyl-CoA. (S)-Hydroxydecanoyl-CoA <=> trans-Dec-2-enoyl-CoA + H2O (R04744, EC 4.2.1.17). Catalysed by enoyl-CoA hydratase/3-hydroxyacyl-CoA dehydrogenase: 111372764, 111396583, 111407897.
(15) (S)-Hydroxydecanoyl-CoA <=> 3-Oxodecanoyl-CoA. (S)-Hydroxydecanoyl-CoA + NAD+ <=> 3-Oxodecanoyl-CoA + NADH + H+ (R04743, EC 1.1.1.211, 1.1.1.35). Catalysed by enoyl-CoA hydratase/3-hydroxyacyl-CoA dehydrogenase: 111372764, 111396583, 111407897.
(16) 3-Oxodecanoyl-CoA <=> Octanoyl-CoA + Acetyl-CoA. Octanoyl-CoA + Acetyl-CoA <=> CoA + 3-Oxodecanoyl-CoA (R03778, EC 2.3.1.16). Catalysed by acetyl-CoA acyltransferase 1: 111381110, 111384898, 111392597, 111393365, 111403632.
(17) Octanoyl-CoA => trans-Oct-2-enoyl-CoA. Octanoyl-CoA + FAD <=> trans-Oct-2-enoyl-CoA + FADH2 (R03777, EC 1.3.3.6, 1.3.8.7). Catalysed by acyl-CoA oxidase: 111367520, 111372098, 111372099, 111386772, 111392908, 111408013; acyl-CoA dehydrogenase: 111377432.
(18) trans-Oct-2-enoyl-CoA <=> (S)-3-Hydroxyoctanoyl-CoA. (S)-3-Hydroxyoctanoyl-CoA <=> trans-Oct-2-enoyl-CoA + H2O (R04746, EC 4.2.1.17). Catalysed by enoyl-CoA hydratase/3-hydroxyacyl-CoA dehydrogenase: 111372764, 111396583, 111407897.
(19) (S)-3-Hydroxyoctanoyl-CoA <=> 3-Oxooctanoyl-CoA. (S)-3-Hydroxyoctanoyl-CoA + NAD+ <=> 3-Oxooctanoyl-CoA + NADH + H+ (R04745, EC 1.1.1.211, 1.1.1.35). Catalysed by enoyl-CoA hydratase/3-hydroxyacyl-CoA dehydrogenase: 111372764, 111396583, 111407897.
(20) 3-Oxooctanoyl-CoA <=> Hexanoyl-CoA + Acetyl-CoA. Hexanoyl-CoA + Acetyl-CoA <=> CoA + 3-Oxooctanoyl-CoA (R04747, EC 2.3.1.16). Catalysed by acetyl-CoA acyltransferase 1: 111381110, 111384898, 111392597, 111393365, 111403632.
(21) Hexanoyl-CoA => trans-Hex-2-enoyl-CoA. Hexanoyl-CoA + FAD <=> trans-Hex-2-enoyl-CoA + FADH2 (R04751, EC 1.3.3.6, 1.3.8.7). Catalysed by acyl-CoA oxidase: 111367520, 111372098, 111372099, 111386772, 111392908, 111408013; acyl-CoA dehydrogenase: 111377432.
(22) trans-Hex-2-enoyl-CoA <=> (S)-Hydroxyhexanoyl-CoA. (S)-Hydroxyhexanoyl-CoA <=> trans-Hex-2-enoyl-CoA + H2O (R04749, EC 4.2.1.17). Catalysed by enoyl-CoA hydratase/3-hydroxyacyl-CoA dehydrogenase: 111372764, 111396583, 111407897.
(23) (S)-Hydroxyhexanoyl-CoA <=> 3-Oxohexanoyl-CoA. (S)-Hydroxyhexanoyl-CoA + NAD+ <=> 3-Oxohexanoyl-CoA + NADH + H+ (R04748, EC 1.1.1.211, 1.1.1.35). Catalysed by enoyl-CoA hydratase/3-hydroxyacyl-CoA dehydrogenase: 111372764, 111396583, 111407897.
(24) 3-Oxohexanoyl-CoA <=> Butanoyl-CoA + Acetyl-CoA. Acetyl-CoA + Butanoyl-CoA <=> CoA + 3-Oxohexanoyl-CoA (R01177, EC 2.3.1.16, 2.3.1.9). Catalysed by acetyl-CoA C-acetyltransferase: 111385578, 111387897, 111390947, 111402104; acetyl-CoA acyltransferase 1: 111381110, 111384898, 111392597, 111393365, 111403632.
(25) Butanoyl-CoA <=> Crotonoyl-CoA. Butanoyl-CoA + FAD <=> FADH2 + Crotonoyl-CoA (R01175, EC 1.3.3.6, 1.3.8.7). Catalysed by acyl-CoA oxidase: 111367520, 111372098, 111372099, 111386772, 111392908, 111408013; acyl-CoA dehydrogenase: 111377432.
(26) Crotonoyl-CoA <=> (S)-3-Hydroxybutanoyl-CoA. (S)-3-Hydroxybutanoyl-CoA <=> Crotonoyl-CoA + H2O (R03026, EC 4.2.1.17). Catalysed by enoyl-CoA hydratase/3-hydroxyacyl-CoA dehydrogenase: 111372764, 111396583, 111407897.
(27) (S)-3-Hydroxybutanoyl-CoA <=> Acetoacetyl-CoA. (S)-3-Hydroxybutanoyl-CoA + NAD+ <=> Acetoacetyl-CoA + NADH + H+ (R01975, EC 1.1.1.35). Catalysed by enoyl-CoA hydratase/3-hydroxyacyl-CoA dehydrogenase: 111372764, 111396583, 111407897.
(28) Acetoacetyl-CoA <=> Acetyl-CoA. 2 Acetyl-CoA <=> CoA + Acetoacetyl-CoA (R00238, EC 2.3.1.16, 2.3.1.9). Catalysed by acetyl-CoA C-acetyltransferase: 111385578, 111387897, 111390947, 111402104; acetyl-CoA acyltransferase 1: 111381110, 111384898, 111392597, 111393365, 111403632.

## Fatty acid biosynthesis, initiation (module M00082, complete in this genome)
(1) Acetyl-CoA => Malonyl-CoA. ATP + Acetyl-CoA + HCO3- <=> ADP + Orthophosphate + Malonyl-CoA (R00742, EC 6.4.1.2). Catalysed by acetyl-CoA carboxylase, biotin carboxylase subunit: 111398431; acetyl-CoA carboxylase carboxyl transferase subunit alpha: 111386853, 111404174, 111410777; acetyl-CoA carboxylase carboxyl transferase subunit beta: accD (10446164); acetyl-CoA carboxylase biotin carboxyl carrier protein: 111374845, 111375583, 111380566, 111381256, 111405363, 111407682; acetyl-CoA carboxylase / biotin carboxylase 1: 111408888.
(2) Malonyl-CoA => Malonyl-[acyl-carrier protein]. Malonyl-CoA + Acyl-carrier protein <=> CoA + Malonyl-[acyl-carrier protein] (R01626, EC 2.3.1.39). Catalysed by [acyl-carrier-protein] S-malonyltransferase: 111405932.
(3) From the substrate of step 1: Acetyl-CoA => Acetyl-[acyl-carrier protein]. Reaction R01624. No gene is listed for this step.
(4) Acetyl-[acyl-carrier protein] + Malonyl-[acyl-carrier protein] => Acetoacetyl-[acp]. Reaction R04355 (111366101, 111370923, 111371731, 111386576, 111397117, 111401868, 111404022, 111407556, 111411906), as in step 1 of module M00083.
  Alternative to steps 3-4: Acetyl-CoA + Malonyl-[acyl-carrier protein] => Acetoacetyl-[acp]. Acetyl-CoA + Malonyl-[acyl-carrier protein] <=> Acetoacetyl-[acp] + CoA + CO2 (R10707, EC 2.3.1.180). Catalysed by 3-oxoacyl-[acyl-carrier-protein] synthase III: 111375422, 111390914, 111402199.

## beta-Oxidation, peroxisome, VLCFA (module M00861, partly present)
(1) (6Z,9Z,12Z,15Z,18Z,21Z)-Tetracosahexaenoyl-CoA => (2E,6Z,9Z,12Z,15Z,18Z,21Z)-Tetracosaheptaenoyl-CoA. (6Z,9Z,12Z,15Z,18Z,21Z)-Tetracosahexaenoyl-CoA + Oxygen <=> (2E,6Z,9Z,12Z,15Z,18Z,21Z)-Tetracosaheptaenoyl-CoA + Hydrogen peroxide (R07934, EC 1.3.3.6). Catalysed by acyl-CoA oxidase: 111367520, 111372098, 111372099, 111386772, 111392908, 111408013.
(2) (2E,6Z,9Z,12Z,15Z,18Z,21Z)-Tetracosaheptaenoyl-CoA => (3R,6Z,9Z,12Z,15Z,18Z,21Z)-3-Hydroxytetracosahexaenoyl-CoA. Reaction R07935. No gene is listed for this step.
(3) (3R,6Z,9Z,12Z,15Z,18Z,21Z)-3-Hydroxytetracosahexaenoyl-CoA => (6Z,9Z,12Z,15Z,18Z,21Z)-3-Oxotetracosahexaenoyl-CoA. Reaction R07936. No gene is listed for this step.
(4) (6Z,9Z,12Z,15Z,18Z,21Z)-3-Oxotetracosahexaenoyl-CoA => (4Z,7Z,10Z,13Z,16Z,19Z)-Docosahexaenoyl-CoA. (4Z,7Z,10Z,13Z,16Z,19Z)-Docosahexaenoyl-CoA + Acetyl-CoA <=> CoA + (6Z,9Z,12Z,15Z,18Z,21Z)-3-Oxotetracosahexaenoyl-CoA (R07937, EC 2.3.1.16). Catalysed by acetyl-CoA acyltransferase 1: 111381110, 111384898, 111392597, 111393365, 111403632.
(5) New starting compound: (6Z,9Z,12Z,15Z,18Z)-Tetracosapentaenoyl-CoA => (2E,6Z,9Z,12Z,15Z,18Z)-Tetracosahexaenoyl-CoA. (6Z,9Z,12Z,15Z,18Z)-Tetracosapentaenoyl-CoA + Oxygen <=> (2E,6Z,9Z,12Z,15Z,18Z)-Tetracosahexaenoyl-CoA + Hydrogen peroxide (R07950, EC 1.3.3.6). Catalysed by acyl-CoA oxidase: 111367520, 111372098, 111372099, 111386772, 111392908, 111408013.
(6) (2E,6Z,9Z,12Z,15Z,18Z)-Tetracosahexaenoyl-CoA => (3R,6Z,9Z,12Z,15Z,18Z)-3-Hydroxytetracosapentaenoyl-CoA. Reaction R07951. No gene is listed for this step.
(7) (3R,6Z,9Z,12Z,15Z,18Z)-3-Hydroxytetracosapentaenoyl-CoA => (6Z,9Z,12Z,15Z,18Z)-3-Oxotetracosapentaenoyl-CoA. Reaction R07952. No gene is listed for this step.
(8) (6Z,9Z,12Z,15Z,18Z)-3-Oxotetracosapentaenoyl-CoA => (4Z,7Z,10Z,13Z,16Z)-Docosapentaenoyl-CoA. (4Z,7Z,10Z,13Z,16Z)-Docosapentaenoyl-CoA + Acetyl-CoA <=> CoA + (6Z,9Z,12Z,15Z,18Z)-3-Oxotetracosapentaenoyl-CoA (R07953, EC 2.3.1.16). Catalysed by acetyl-CoA acyltransferase 1: 111381110, 111384898, 111392597, 111393365, 111403632.

## Further reactions
  trans-Hex-2-enoyl-CoA => Hexanoyl-CoA. trans-Hex-2-enoyl-CoA + NADPH + H+ <=> Hexanoyl-CoA + NADP+ (R06985, EC 1.3.1.38). Catalysed by mitochondrial enoyl-[acyl-carrier protein] reductase / trans-2-enoyl-CoA reductase: 111389490.
  trans-Oct-2-enoyl-CoA => Octanoyl-CoA. Octanoyl-CoA + NADP+ <=> trans-Oct-2-enoyl-CoA + NADPH + H+ (R03776, EC 1.3.1.38). Catalysed by mitochondrial enoyl-[acyl-carrier protein] reductase / trans-2-enoyl-CoA reductase: 111389490.
  trans-Dec-2-enoyl-CoA => Decanoyl-CoA. Decanoyl-CoA + NADP+ <=> trans-Dec-2-enoyl-CoA + NADPH + H+ (R04753, EC 1.3.1.38). Catalysed by mitochondrial enoyl-[acyl-carrier protein] reductase / trans-2-enoyl-CoA reductase: 111389490.
  2-trans-Dodecenoyl-CoA => Lauroyl-CoA. Lauroyl-CoA + NADP+ <=> 2-trans-Dodecenoyl-CoA + NADPH + H+ (R03856, EC 1.3.1.38). Catalysed by mitochondrial enoyl-[acyl-carrier protein] reductase / trans-2-enoyl-CoA reductase: 111389490.
  trans-Tetradec-2-enoyl-CoA => Tetradecanoyl-CoA. Tetradecanoyl-CoA + NADP+ <=> trans-Tetradec-2-enoyl-CoA + NADPH + H+ (R03989, EC 1.3.1.38). Catalysed by mitochondrial enoyl-[acyl-carrier protein] reductase / trans-2-enoyl-CoA reductase: 111389490.
  trans-Hexadec-2-enoyl-CoA => Palmitoyl-CoA. Palmitoyl-CoA + NADP+ <=> trans-Hexadec-2-enoyl-CoA + NADPH + H+ (R01278, EC 1.3.1.38). Catalysed by mitochondrial enoyl-[acyl-carrier protein] reductase / trans-2-enoyl-CoA reductase: 111389490.
  Hexadecanoic acid => Palmitoyl-CoA. ATP + Hexadecanoic acid + CoA <=> AMP + Palmitoyl-CoA + Diphosphate (R01280, EC 6.2.1.3). Catalysed by long-chain-fatty-acid---CoA ligase: 111375499, 111377141, 111380807, 111381474, 111382000, 111384304, 111385574, 111389294, 111390192, 111390267, 111393616, 111394348, 111402100, 111402102, 111405721, 111410047.
  Hexadecanoyl-[acp] => Hexadecanoic acid. Hexadecanoyl-[acp] + H2O <=> Acyl-carrier protein + Hexadecanoic acid (R01706, EC 3.1.2.14). Catalysed by fatty acyl-ACP thioesterase B: 111380614, 111411282, 111412963, 111412964.
  Hexadecanoyl-[acp] => 3-Oxostearoyl-[acp]. Hexadecanoyl-[acp] + Malonyl-[acyl-carrier protein] <=> 3-Oxostearoyl-[acp] + Acyl-carrier protein + CO2 (R07762, EC 2.3.1.179). Catalysed by 3-oxoacyl-[acyl-carrier-protein] synthase II: 111366101, 111370923, 111371731, 111386576, 111397117, 111401868, 111404022, 111407556, 111411906.
  3-Oxostearoyl-[acp] => (3R)-3-Hydroxyoctadecanoyl-[acyl-carrier protein]. 3-Oxostearoyl-[acp] + NADPH + H+ <=> (3R)-3-Hydroxyoctadecanoyl-[acyl-carrier protein] + NADP+ (R07763, EC 1.1.1.100). Catalysed by 3-oxoacyl-[acyl-carrier protein] reductase: 111384914, 111398863, 111399481, 111401907, 111406287.
  (3R)-3-Hydroxyoctadecanoyl-[acyl-carrier protein] => (2E)-Octadecenoyl-[acp]. (3R)-3-Hydroxyoctadecanoyl-[acyl-carrier protein] <=> (2E)-Octadecenoyl-[acp] + H2O (R07764, EC 2.3.1.-, 4.2.1.-). Catalysed by 3-hydroxyacyl-[acyl-carrier-protein] dehydratase: 111376826, 111410708, 111411483.
  (2E)-Octadecenoyl-[acp] => Octadecanoyl-[acyl-carrier protein]. (2E)-Octadecenoyl-[acp] + NADH + H+ <=> Octadecanoyl-[acyl-carrier protein] + NAD+ (R07765, EC 1.3.1.9). Catalysed by enoyl-[acyl-carrier protein] reductase I: 111380177, 111392747, 111399695.
  Links Octadecanoyl-[acyl-carrier protein] and Oleoyl-[acyl-carrier protein]. Octadecanoyl-[acyl-carrier protein] + 2 Reduced ferredoxin + Oxygen + 2 H+ <=> Oleoyl-[acyl-carrier protein] + 2 Oxidized ferredoxin + 2 H2O (R03370, EC 1.14.19.2). Catalysed by acyl-[acyl-carrier protein] desaturase: 111375456, 111380196, 111388674, 111393581, 111396797, 111402128.
  Palmitoyl-CoA => Hexadecanoic acid. Palmitoyl-CoA + H2O <=> CoA + Hexadecanoic acid (R01274, EC 3.1.2.22). Catalysed by palmitoyl-protein thioesterase: 111367084, 111380070, 111382275.
  3-Oxostearoyl-CoA => 3-Hydroxyoctadecanoyl-CoA. 3-Oxostearoyl-CoA + NADPH + H+ <=> 3-Hydroxyoctadecanoyl-CoA + NADP+ (R07759, EC 1.1.1.330). Catalysed by 17beta-estradiol 17-dehydrogenase / very-long-chain 3-oxoacyl-CoA reductase: 111369307, 111396918, 111409293.
  3-Hydroxyoctadecanoyl-CoA => (2E)-Octadecenoyl-CoA. 3-Hydroxyoctadecanoyl-CoA <=> (2E)-Octadecenoyl-CoA + H2O (R07760, EC 4.2.1.134). Catalysed by very-long-chain (3R)-3-hydroxyacyl-CoA dehydratase: 111388239, 111393815, 111410069.
  (2E)-Octadecenoyl-CoA => Stearoyl-CoA. (2E)-Octadecenoyl-CoA + NADPH + H+ <=> Stearoyl-CoA + NADP+ (R07761, EC 1.3.1.93). Catalysed by very-long-chain enoyl-CoA reductase: 111397371, 111406020.
  Links Oleoyl-CoA and Linoleoyl-CoA. Oleoyl-CoA + 2 Ferrocytochrome b5 + Oxygen + 2 H+ <=> Linoleoyl-CoA + 2 Ferricytochrome b5 + 2 H2O (R11043, EC 1.14.19.6). Catalysed by omega-6 fatty acid desaturase / acyl-lipid omega-6 desaturase (Delta-12 desaturase): 111365935, 111371390, 111390764, 111393798, 111399693.
  Malonate => Malonyl-CoA. ATP + Malonate + CoA <=> AMP + Diphosphate + Malonyl-CoA (R12300, EC 6.2.1.76, 6.2.1.-). Catalysed by malonyl-CoA/methylmalonyl-CoA synthetase: 111366194.

## Modules complete in this genome
  beta-Oxidation, acyl-CoA synthesis (M00086)
  Fatty acid elongation in endoplasmic reticulum (M00415)
  Fatty acid biosynthesis, initiation (M00082)
  Fatty acid biosynthesis, elongation (M00083)
  beta-Oxidation (M00087)
